Pyruvate metabolism in Helicobacter pylori GAM260ASi
Subsystem of AGORA2 Helicobacter pylori GAM260ASi, a genome-scale metabolic model of Helicobacter pylori GAM260ASi, version 2.01. It holds 11 reactions and 19 genes.
Reactions are grouped by the subsystem they have in other AGORA2 strains.

- Aminoacetaldehyde + H2O + NAD+ <=> Glycine + 2 H+ + NADH in the cytoplasm. aldehyde dehydrogenase (aminoacetaldehyde, nad[c]) (EC 1.2.1.3), encoded by WP_001952700.1. MetaNetX MNXR27865.
- Acetyl-CoA + Carboxybiotin-carboxyl-carrier protein => Holocarboxylase (biotin covalent bound to Lys residue of apoC) + Malonyl-CoA in the cytoplasm. Acetyl-CoA:carbon-dioxide ligase (ADP-forming) (EC 6.4.1.2), encoded by HMPREF1416_RS05135 and HMPREF1416_RS04565. MetaNetX MNXR48676.
- Acetate + ATP <=> Acetyl phosphate + ADP in the cytoplasm. acetate kinase (EC 2.7.2.1), encoded by WP_025448812.1 or HMPREF1416_RS07635. MetaNetX MNXR390.
- Acetyl-CoA + phosphate <=> Acetyl phosphate + CoA in the cytoplasm. phosphotransacetylase (EC 2.3.1.8), encoded by WP_025448813.1 or HMPREF1416_RS07640. MetaNetX MNXR4502.
- Acyl coenzyme A + H2O <=> R total + CoA + 2 H+ in the cytoplasm. Acyl-CoA hydrolase, encoded by HMPREF1416_RS07835.
- (R)-Acetoin <=> (S)-Acetoin in the cytoplasm. (R)-Acetoin racemase, encoded by WP_000861414.1 or HMPREF1416_RS07255.
- NAD+ + (S)-2-Hydroxyglutarate <=> 2-Oxoglutarate + H+ + NADH in the cytoplasm. (S)-alpha-hydroxyglutarate dehydrogenase, encoded by WP_000285086.1.
- D-Glyceraldehyde + H+ + NADH <=> Glycerol + NAD+ in the cytoplasm. alcohol dehydrogenase (glycerol) (EC 1.1.1.1), encoded by HMPREF1416_RS07315 or HMPREF1416_RS06935. MetaNetX MNXR68334.
- H2O + (R)-S-lactoylglutathionate(1-) => Reduced glutathione + H+ + D-lactate in the cytoplasm. Hydroxyacylglutathione Hydrolase (EC 3.1.2.6), encoded by HMPREF1416_RS10095. Rhea 25248; KEGG R01736; MetaNetX MNXR100353.
- Acetyl-CoA + CO2 + Reduced ferredoxin <=> CoA + Oxidized ferredoxin + H+ + Pyruvate in the cytoplasm. Pyruvate-flavodoxin oxidoreductase (EC 1.2.7.-) (EC 1.2.7.1), encoded by HMPREF1416_RS10235 or HMPREF1416_RS10250 or HMPREF1416_RS10245 or HMPREF1416_RS10240. MetaNetX MNXR84837.
- 2-Oxobutanoate + H+ + Pyruvate => (S)-2-Aceto-2-hydroxybutanoate + CO2 in the cytoplasm. 2-aceto-2-hydroxybutanoate synthase (EC 2.2.1.6), encoded by WP_001232619.1. MetaNetX MNXR76182.